# Pyruvate metabolism - Methanocaldococcus lauensis SG7
KEGG pathway mesg00620
Organism: Methanocaldococcus lauensis SG7 (Prokaryotes > Archaea > Methanobacteriota > Methanocaldococcus)
Derived from the reference map by orthology, which does not show that the pathway is active here.
Class: Metabolism > Carbohydrate metabolism

[Reactions]
* Pyruvate <=> Acetyl-CoA. 2 Reduced ferredoxin + Acetyl-CoA + CO2 + 2 H+ <=> 2 Oxidized ferredoxin + Pyruvate + CoA (R01196, EC 1.2.7.1, 1.2.7.11). Catalysed by pyruvate ferredoxin oxidoreductase alpha subunit: porA (MLAUSG7_1630); pyruvate ferredoxin oxidoreductase beta subunit: porB (MLAUSG7_1631); pyruvate ferredoxin oxidoreductase delta subunit: porD (MLAUSG7_1629); pyruvate ferredoxin oxidoreductase gamma subunit: porC (MLAUSG7_1628); 2-oxoglutarate/2-oxoacid ferredoxin oxidoreductase subunit alpha: korA (MLAUSG7_1492); 2-oxoglutarate/2-oxoacid ferredoxin oxidoreductase subunit beta: korB (MLAUSG7_0672).
* Enzyme N6-(dihydrolipoyl)lysine <=> Enzyme N6-(lipoyl)lysine. Enzyme N6-(dihydrolipoyl)lysine + NAD+ <=> Enzyme N6-(lipoyl)lysine + NADH + H+ (R07618, EC 1.8.1.4). Catalysed by dihydrolipoyl dehydrogenase: MLAUSG7_0733.
* Oxaloacetate <=> (S)-Malate. (S)-Malate + NAD+ <=> Oxaloacetate + NADH + H+ (R00342, EC 1.1.1.37). Catalysed by malate dehydrogenase: mdh (MLAUSG7_0416).
* Pyruvate <=> Phosphoenolpyruvate. ATP + Pyruvate + H2O <=> AMP + Phosphoenolpyruvate + Orthophosphate (R00199, EC 2.7.9.2). Catalysed by pyruvate, water dikinase: ppsA (MLAUSG7_0032).
* Phosphoenolpyruvate => Pyruvate. ATP + Pyruvate <=> ADP + Phosphoenolpyruvate (R00200, EC 2.7.1.40). Catalysed by pyruvate kinase: MLAUSG7_1372.
* Acetate <=> Acetyl-CoA. ATP + Acetate + CoA <=> ADP + Acetyl-CoA + Orthophosphate (R00229, EC 6.2.1.13). Catalysed by acetate---CoA ligase (ADP-forming): MLAUSG7_0866.
* Acetyl-CoA => Acetoacetyl-CoA. 2 Acetyl-CoA <=> CoA + Acetoacetyl-CoA (R00238, EC 2.3.1.9). Catalysed by acetyl-CoA C-acetyltransferase: MLAUSG7_1619.
* Acetyl-CoA => (R)-2-Hydroxybutane-1,2,4-tricarboxylate. Acetyl-CoA + H2O + 2-Oxoglutarate <=> (R)-2-Hydroxybutane-1,2,4-tricarboxylate + CoA (R00271, EC 2.3.3.14). Catalysed by methanogen homocitrate synthase: aksA (MLAUSG7_0108).
* Pyruvate => Oxaloacetate. ATP + Pyruvate + HCO3- <=> ADP + Orthophosphate + Oxaloacetate (R00344, EC 6.4.1.1). Catalysed by pyruvate carboxylase subunit A: accC (MLAUSG7_1159); pyruvate carboxylase subunit B: pycB (MLAUSG7_1160).
* Acetyl-CoA => alpha-Isopropylmalate. alpha-Isopropylmalate + CoA <=> Acetyl-CoA + 3-Methyl-2-oxobutanoic acid + H2O (R01213, EC 2.3.3.13). Catalysed by 2-isopropylmalate synthase: leuA (MLAUSG7_1067).
* Phosphoenolpyruvate => Pyruvate. Nucleoside triphosphate + Pyruvate <=> NDP + Phosphoenolpyruvate (R02320, EC 2.7.1.40). Catalysed by pyruvate kinase: MLAUSG7_1372.
* (S)-Malate <=> Fumarate. (S)-Malate <=> Fumarate + H2O (R01082, EC 4.2.1.2). Catalysed by fumarate hydratase subunit alpha: MLAUSG7_1132; fumarate hydratase subunit beta: MLAUSG7_0285.
* (S)-Lactaldehyde => (S)-Lactate. (S)-Lactaldehyde + NAD+ + H2O <=> (S)-Lactate + NADH + H+ (R01446, EC 1.2.1.22). Catalysed by lactaldehyde dehydrogenase: MLAUSG7_1164.

[Compounds on the reference map, across all species]
Pyruvate; Acetyl-CoA; Acetate; Oxaloacetate; Succinate; Formate; Thiamin diphosphate; Phosphoenolpyruvate; Malonyl-CoA; Acetaldehyde; Fumarate; (S)-Malate; (S)-Lactate; Acetyl phosphate; (R)-Lactate; Acetoacetyl-CoA; (S)-Lactaldehyde; Ethanol; Methylglyoxal; (R)-Lactaldehyde; (R)-2-Hydroxybutane-1,2,4-tricarboxylate; (R)-2-Ethylmalate; alpha-Isopropylmalate; Acetylenedicarboxylate; (R)-S-Lactoylglutathione; 2-Hydroxyethylenedicarboxylate; 2-(alpha-Hydroxyethyl)thiamine diphosphate; Acetyl adenylate; 2-Propylmalate; Enzyme N6-(lipoyl)lysine; Enzyme N6-(dihydrolipoyl)lysine; [Dihydrolipoyllysine-residue acetyltransferase] S-acetyldihydrolipoyllysine

[Modules complete in this genome]
* Pyruvate oxidation, pyruvate => acetyl-CoA (M00307)

[Related pathways]
* Glycolysis / Gluconeogenesis; Citrate cycle (TCA cycle); Alanine, aspartate and glutamate metabolism; Glycine, serine and threonine metabolism; Valine, leucine and isoleucine biosynthesis; Lysine biosynthesis; Glyoxylate and dicarboxylate metabolism; Propanoate metabolism; Butanoate metabolism; Nicotinate and nicotinamide metabolism
